# Phosphatidylethanolamine Biosynthesis PE(14:1(9Z)/18:3(6Z,9Z,12Z)) (SMP0015094, PW015966)

Organism: Homo sapiens
Category: Metabolite Pathway / Metabolic

## Steps
1. Ethanolamine + Adenosine triphosphate => Adenosine diphosphate + Hydrogen Ion + O-Phosphoethanolamine; catalyst: Choline kinase alpha (CHKA); EC 2.7.1.82
2. Cytidine triphosphate + O-Phosphoethanolamine => CDP-Ethanolamine + Pyrophosphate; catalyst: Ethanolamine-phosphate cytidylyltransferase (PCYT2); EC 2.7.7.14
3. CDP-Ethanolamine + DG(14:1(9Z)/18:3(6Z,9Z,12Z)/0:0) => Cytidine monophosphate + PE(14:1(9Z)/18:3(6Z,9Z,12Z)); catalyst: Choline/ethanolaminephosphotransferase 1 (CEPT1)
4. L-Serine + PC(14:1(9Z)/18:3(6Z,9Z,12Z)) => PS(14:1(9Z)/18:3(6Z,9Z,12Z)) + Choline; catalyst: Phosphatidylserine synthase 1 (PTDSS1); EC 2.7.8.-
5. PS(14:1(9Z)/18:3(6Z,9Z,12Z)) => Carbon dioxide + PE(14:1(9Z)/18:3(6Z,9Z,12Z)); catalyst: Phosphatidylserine decarboxylase proenzyme (PISD)

## Linked pathways
Phosphatidylcholine Biosynthesis via PC(14:1(9Z)/18:3(6Z,9Z,12Z))

## Proteins
Phosphatidylserine synthase 1 (PTDSS1, P48651); Phosphatidylserine decarboxylase proenzyme (PISD, Q9UG56); Ethanolamine-phosphate cytidylyltransferase (PCYT2, Q99447); Choline/ethanolaminephosphotransferase 1 (CEPT1, Q9Y6K0); Choline kinase alpha (CHKA, P35790)

## Metabolites
Adenosine diphosphate; Adenosine triphosphate; CDP-Ethanolamine; Carbon dioxide; Choline; Cytidine monophosphate; Cytidine triphosphate; DG(14:1(9Z)/18:3(6Z,9Z,12Z)/0:0); Ethanolamine; Hydrogen Ion; L-Serine; O-Phosphoethanolamine; PC(14:1(9Z)/18:3(6Z,9Z,12Z)); PE(14:1(9Z)/18:3(6Z,9Z,12Z)); PS(14:1(9Z)/18:3(6Z,9Z,12Z)); Pyrophosphate

## Description
Phosphatidylethanolamines (PE) are a class of phospholipids that incorporate a phosphoric acid headgroup into a diacylglycerol backbone. They are the second most abundant phospholipid in eukaryotic cell membranes, and contrary to phosphatidylcholine, it is concentrated with phosphatidylserine in the cell membrane's inner leaflet. In Homo sapiens, there exist two phosphatidylethanolamine biosynthesis pathways. In the visualization, all enzymes that are dark green in colour are membrane-localized. The first pathway synthesizes phosphatidylethanolamine from ethanolamine via the Kennedy pathway. First, the cytosol-localized enzyme choline/ethanolamine kinase catalyzes the conversion of choline into phosphocholine. Second, choline-phosphate cytidylyltransferase, localized to the endoplasmic reticulum membrane, catalyzes the conversion of phosphocholine to CDP-choline. Last, choline/ethanolaminephosphotransferase catalyzes phosphatidylcholine biosynthesis from CDP-choline. It requires either magnesium or manganese ions as cofactors. Phosphatidylethanolamine is also synthesized from phosphatidylserine at the mitochondrial inner membrane by phosphatidylserine decarboxylase. Phosphatidylserine, itself, is synthesized using a base-exchange reaction with phosphatidylcholine. This reaction is catalyzed by phosphatidylserine synthase which is located in the endoplasmic reticulum membrane.

## References
PMID 22791820, PMID 10893425, PMID 19915674, PMID 1618328, PMID 16554811, PMID 15489334, PMID 9083101, PMID 14702039